De Novo Triacylglycerol Biosynthesis TG(18:2(9Z,12Z)/18:3(6Z,9Z,12Z)/20:3(8Z,11Z,14Z)) (SMP0086252, PW087271)

Organism: Caenorhabditis elegans
Category: Metabolic

Description
A triglyceride (TG, triacylglycerol, TAG, or triacylglyceride) is an ester derived from glycerol and three fatty acids. Triglycerides are the main constituents of body fat in humans and other animals, as well as vegetable fat (Wikipedia). De novo biosynthesis of triglycerides is also known as the phosphatidic acid pathway. All membrane-localized enzymes are coloured dark green in the image. First, dihydroxyacetone phosphate (or glycerone phosphate) from glycolysis is used by the cytoplasmic enzyme glycerol-3-phosphate dehydrogenase [NAD(+)] to synthesize sn-glycerol 3-phosphate. Second, the mitochondrial outer membrane enzyme glycerol-3-phosphate acyltransferase esterifies an acyl-group to the sn-1 position of sn-glycerol 3-phosphate to form 1-acyl-sn-glycerol 3-phosphate (lysophosphatidic acid or LPA). The next three steps are localized to the endoplasmic reticulum membrane. The enzyme 1-acyl-sn-glycerol-3-phosphate acyltransferase converts LPA into phosphatidic acid (1,2-diacyl-sn-glycerol 3-phosphate) by esterifying an acyl-group to the sn-2 position of the glycerol backbone. Next, phosphatidate phosphatase catalyzes the conversion of phosphatidic acid into diacylglycerol. Last, the enzyme diacylglycerol O-acyltransferase synthesizes triacylglycerol from diacylglycerol and a fatty acyl-CoA.

Steps
1. NADH + Dihydroxyacetone phosphate + Hydrogen Ion => NAD + Glycerol 3-phosphate; catalyst: Glycerol-3-phosphate dehydrogenase [NAD(+)], cytoplasmic (gpdh-2)
2. Linoleoyl-CoA + Glycerol 3-phosphate => Coenzyme A + LPA(18:2(9Z,12Z)/0:0); catalyst: Probable glycerol-3-phosphate acyltransferase, mitochondrial (acl-6)
3. Transport: LPA(18:2(9Z,12Z)/0:0) [Mitochondrial Outer Membrane] => LPA(18:2(9Z,12Z)/0:0) [Endoplasmic Reticulum Membrane]
4. LPA(18:2(9Z,12Z)/0:0) + gamma-Linolenoyl-CoA => Coenzyme A + PA(18:2(9Z,12Z)/18:3(6Z,9Z,12Z)); catalyst: Putative 1-acyl-sn-glycerol-3-phosphate acyltransferase acl-1 (acl-1)
5. PA(18:2(9Z,12Z)/18:3(6Z,9Z,12Z)) + Water => DG(18:2(9Z,12Z)/18:3(6Z,9Z,12Z)/0:0) + Phosphate; catalyst: LiPIN (Mammalian lipodystrophy associated) homolog (lpin-1)
6. DG(18:2(9Z,12Z)/18:3(6Z,9Z,12Z)/0:0) + Dihomo-gamma-Linolenoyl-CoA => Coenzyme A + TG(18:2(9Z,12Z)/18:3(6Z,9Z,12Z)/20:3(8Z,11Z,14Z)); catalyst: O-acyltransferase (mboa-2)

Linked pathways
Glycolysis via Dihydroxyacetone phosphate

Proteins
Probable glycerol-3-phosphate dehydrogenase 2 (gpdh-2, P34517); O-acyltransferase (mboa-2, Q9NCE1); LiPIN (Mammalian lipodystrophy associated) homolog (lpin-1, Q9XXT5); Putative 1-acyl-sn-glycerol-3-phosphate acyltransferase acl-1 (acl-1, Q93841); Probable glycerol-3-phosphate acyltransferase, mitochondrial (acl-6, Q22949)

Metabolites
Coenzyme A; DG(18:2(9Z,12Z)/18:3(6Z,9Z,12Z)/0:0); Dihomo-gamma-Linolenoyl-CoA; Dihydroxyacetone phosphate; Glycerol 3-phosphate; Hydrogen Ion; LPA(18:2(9Z,12Z)/0:0); Linoleoyl-CoA; NAD; NADH; PA(18:2(9Z,12Z)/18:3(6Z,9Z,12Z)); Phosphate; TG(18:2(9Z,12Z)/18:3(6Z,9Z,12Z)/20:3(8Z,11Z,14Z)); Water; gamma-Linolenoyl-CoA